reduced_model_S30 (LewisLabUCSD/iCHO3K): EXCHANGE/DEMAND/SINK
Organism: an organism or community that the file does not name
101 reactions and 34 genes.

reaction | equation | compartment | EC | gene rule | PMID
RIBFLVte: release of riboflavin into the portal blood. | atp c10h12n5o13p3 [cytosol] + h2o [cytosol] + riboflavin c17h20n4o6 [cytosol] -> proton [cytosol] + phosphate [cytosol] + adp c10h12n5o10p2 [cytosol] + riboflavin c17h20n4o6 [extracellular space] | several | - | Slc52a3 or Slc52a2 | -
FAOXC15ATPx: fatty-acid--CoA ligase (n-C19:1) | coenzyme a + atp c10h12n5o13p3 + pristanic acid -> diphosphate + amp c10h12n5o7p + pristanoyl-coa; 2,6,10,14-tetramethylpentadecanoyl-coa | peroxisome | - | Slc27a2 or Acsl1 | -
2MB2COAc: transport of 2-methylcrotonoyl-CoA into cytosol | trans-2-methylbut-2-enoyl-coa [mitochondrion] <-> trans-2-methylbut-2-enoyl-coa [cytosol] | several | - | Dbi | -
C51CPT1: production of tiglylcarnitine | l-carnitine + trans-2-methylbut-2-enoyl-coa <-> coenzyme a + tiglyl carnitine; (e)-2-methylbut-2-enoyl carnitin | cytosol | - | Cpt1c or Cpt1a or Cpt1b | -
TIGCRNe: transport of tiglyl carnitine into the extra cellular fluid | tiglyl carnitine; (e)-2-methylbut-2-enoyl carnitin [cytosol] -> tiglyl carnitine; (e)-2-methylbut-2-enoyl carnitin [extracellular space] | several | - | - | -
3HBCOARc: transport of (R)-3-hydroxybutanoyl-CoA into cytosol | (r)-3-hydroxybutanoyl-coa(4-) [mitochondrion] <-> (r)-3-hydroxybutanoyl-coa(4-) [cytosol] | several | - | Dbi | -
C4OHc: production of 3-hydroxybytyryl carnitinec | l-carnitine + (r)-3-hydroxybutanoyl-coa(4-) <-> coenzyme a + 3-hydroxy butyryl carnitine | cytosol | - | Cpt1c or Cpt1a or Cpt1b | -
BCRNe: transport of 3-hydroxy butyryl carnitine into extra cellular space | 3-hydroxy butyryl carnitine [cytosol] -> 3-hydroxy butyryl carnitine [extracellular space] | several | - | - | -
ADPCOACROT: production of adipoyl carnitine | l-carnitine + adipoyl-coa; 5-carboxypentanoyl-coa <-> coenzyme a + adipoyl carnitine; 5-carboxypentanoyl carnitine | peroxisome | - | Crot | -
C6DCCACT: transport of adipoyl carnitine into cytosol | adipoyl carnitine; 5-carboxypentanoyl carnitine [peroxisome] <-> adipoyl carnitine; 5-carboxypentanoyl carnitine [cytosol] | several | - | Slc25a20 | -
C6DCc: production of adipoylcarnitine | l-carnitine + adipoyl-coa; 5-carboxypentanoyl-coa <-> coenzyme a + adipoyl carnitine; 5-carboxypentanoyl carnitine | cytosol | - | Cpt1c or Cpt1a or Cpt1b | -
ADPCOAPTE: thioesterification of adipoyl coA for release into cytosol | h2o + adipoyl-coa; 5-carboxypentanoyl-coa -> proton + coenzyme a + adipic acid; hexane-1,6-dioic acid | peroxisome | - | LOC100761464 | -
ADPACTD: transport into cytosol (diffusion) | adipic acid; hexane-1,6-dioic acid [peroxisome] <-> adipic acid; hexane-1,6-dioic acid [cytosol] | several | - | - | -
ADPACDAc: activation of adipic acid for formation of adipoyl carnitine | atp c10h12n5o13p3 + coenzyme a + adipic acid; hexane-1,6-dioic acid -> amp c10h12n5o7p + diphosphate + adipoyl-coa; 5-carboxypentanoyl-coa | cytosol | - | - | -
ALAALAPEPT1tc: transport of Alanylalanine by the apical PEPT1 amino acid transporters across the brush border cells of the enterocytes of the intestine and renal cells | proton [extracellular space] + d-alanyl-d-alanine [extracellular space] -> proton [cytosol] + d-alanyl-d-alanine [cytosol] | several | - | Slc15a1 | -
ALAALACNc: Hydrolysis of Alanylalanine | h2o + d-alanyl-d-alanine -> 2 l-alanine | cytosol | - | Cndp1 or Cndp2 | -
ALAyLATthc: transport of Alanine by y+LAT1 or y+LAT2 with co-transporter of h in small intestine and kidney | l-argininium(1+) [cytosol] + proton [extracellular space] + l-alanine [extracellular space] -> proton [cytosol] + l-alanine [cytosol] + l-argininium(1+) [extracellular space] | several | - | (Slc3a2 and Slc7a6) or (Slc3a2 and Slc7a7) | -
ASCBSVCTtc: transport of L-Ascorbate by SVCT1 or SVCT2 transporter | atp c10h12n5o13p3 [cytosol] + h2o [cytosol] + l-ascorbate [extracellular space] + 2 sodium [extracellular space] -> proton [cytosol] + phosphate [cytosol] + adp c10h12n5o10p2 [cytosol] + l-ascorbate [cytosol] + 2 sodium [cytosol] | several | - | Slc23a1 or Slc23a2 | -
C10OHc: production of 3-OHdecanoylcarnitinec | l-carnitine + (s)-3-hydroxydecanoyl-coa <-> coenzyme a + 3-hydroxydecanoylcarnitine | cytosol | - | Cpt1c or Cpt1a or Cpt1b | -
DECCRNe: transport of 3-hydroxydecanoyl carnitine into extra cellular space | 3-hydroxydecanoylcarnitine [cytosol] -> 3-hydroxydecanoylcarnitine [extracellular space] | several | - | - | -
C2tcx: transport of acetylcarnitine from peroxisomes to cytosol | o acetylcarnitine c9h17no4 [peroxisome] <-> o acetylcarnitine c9h17no4 [cytosol] | several | - | Slc25a20 | -
C30CPT1: production of propionylcarnitine | propanoyl-coa + l-carnitine <-> coenzyme a + propionyl-carnitine | cytosol | - | Cpt1a or Cpt1b or Cpt1c | -
C40CPT1: production of butyrylcarnitine | l-carnitine + butanoyl-coa <-> coenzyme a + butyryl carnitine | cytosol | - | Cpt1a or Cpt1b or Cpt1c | -
C4tmc: transport of bytyrylcarnitine into mitochondrial matrix | butyryl carnitine [cytosol] -> butyryl carnitine [mitochondrion] | several | - | Slc25a20 | -
C4CRNCPT2: transport of butyryl carnitine in the mitochondrial matrix for final hydrolysis | coenzyme a + butyryl carnitine -> l-carnitine + butanoyl-coa | mitochondrion | - | Cpt2 | -
C80CPT1: production of octanoylcarnitine | l-carnitine + octenoyl coenzyme a <-> coenzyme a + octanoyl carnitine | cytosol | - | Cpt1c or Cpt1a or Cpt1b | -
C9BRxtc: transport of dimethylnonanoylcarnitine from peroxisomes to cytosol | 4,8 dimethylnonanoyl carnitine [peroxisome] -> 4,8 dimethylnonanoyl carnitine [cytosol] | several | - | Slc25a20 | -
GLNyLATthc: transport of Glutamine by y+LAT1 or y+LAT2 with co-transporter of h in small intestine and kidney | l-argininium(1+) [cytosol] + proton [extracellular space] + l-glutamine [extracellular space] -> proton [cytosol] + l-glutamine [cytosol] + l-argininium(1+) [extracellular space] | several | - | (Slc3a2 and Slc7a6) or (Slc3a2 and Slc7a7) | -
GLYGLYPEPT1tc: transport of Glycyl-glycine by the apical PEPT1 amino acid transporters across the brush border cells of the enterocytes of the intestine and renal cells | glycylglycine c4h8n2o3 [extracellular space] -> glycylglycine c4h8n2o3 [cytosol] | several | - | Slc15a1 | -
GLYGLYCNc: hydrolysis of glycylycine for uptake | h2o + glycylglycine c4h8n2o3 -> 2 glycine | cytosol | - | Cndp1 or Cndp2 | -
PROGLYPRO1c: hydrolysis of glycylproline in the small intestine for cellular uptake | h2o + l-prolinylglycine <-> l-proline + glycine | cytosol | - | Pepd | -
GLYLEUPEPT1tc: transport of Glycylleucine by the apical PEPT1 amino acid transporters across the brush border cells of the enterocytes of the intestine and renal cells | proton [extracellular space] + glycylleucine [extracellular space] -> proton [cytosol] + glycylleucine [cytosol] | several | - | Slc15a1 | -
GLYLEUHYDROc: hydrolysis of Glycylleucine in the small intestine for cellular uptake | h2o + glycylleucine -> glycine + l-leucine | cytosol | 3.4.11.2 | Dpep1 or Cndp2 | -
34DHPHELAT1tc: transport of 3,4-Dihydroxy-L-phenylalanine by LAT1 in association with 4F2hc, across the apical surface of the membranes. | l-leucine [cytosol] + 3,4-dihydroxy-l-phenylalanine; L-Dopa [extracellular space] -> 3,4-dihydroxy-l-phenylalanine; L-Dopa [cytosol] + l-leucine [extracellular space] | several | - | Slc7a5 and Slc3a2 | -
LEUyLAThtc: transport of Leucine by y+LAT1 or y+LAT2 with co-transporter of h in small intestine and kidney | l-argininium(1+) [cytosol] + proton [extracellular space] + l-leucine [extracellular space] -> proton [cytosol] + l-leucine [cytosol] + l-argininium(1+) [extracellular space] | several | - | (Slc3a2 and Slc7a6) or (Slc3a2 and Slc7a7) | -
LEULEULAPc: hydrolysis of Leucylleucine in the small intestine for cellular uptake | h2o + leucylleucine <-> 2 l-leucine | cytosol | 3.4.13 | Lap3 | -
GLYPROPEPT1tc: transport of Glycylproline by the apical PEPT1 amino acid transporters across the brush border cells of the enterocytes of the intestine and renal cells | proton [extracellular space] + glycylproline [extracellular space] -> proton [cytosol] + glycylproline [cytosol] | several | - | Slc15a1 | -
GLYPROPRO1c: hydrolysis of Prolylglycine in the small intestine for cellular uptake | h2o + glycylproline -> l-proline + glycine | cytosol | 3.4.13.18 | Pepd | -
GLYSARPEPT1tc: Transport of Glycylsarcosine by the apical PEPT1 amino acid transporters across the brush border cells of the enterocytes of the intestine, renal cells and brain. | proton [extracellular space] + glycylsarcosine [extracellular space] -> proton [cytosol] + glycylsarcosine [cytosol] | several | - | Slc15a1 | -
GLYSARCNc: Hydrolysis of glycylsarcosine for uptake | h2o + glycylsarcosine -> glycine + sarcosine c3h7no2 | cytosol | - | Tpp1 | -
HDDACBP: transport of (S)-3-Hydroxydodecanoyl-CoA from mitochondria into the cytosol | (s)-3-hydroxydodecanoyl-coa [mitochondrion] <-> (s)-3-hydroxydodecanoyl-coa [cytosol] | several | - | Dbi | -
C12OHc: production of 3-OHdodecanoylcarnitinec | l-carnitine + (s)-3-hydroxydodecanoyl-coa <-> coenzyme a + 3-hydroxydodecanoylcarnitine | cytosol | - | Cpt1c or Cpt1a or Cpt1b | -
DDCRNe: transport of 3-hydroxydodecanoyl carnitine into extra cellular space | 3-hydroxydodecanoylcarnitine [cytosol] -> 3-hydroxydodecanoylcarnitine [extracellular space] | several | - | - | -
HDECAACBP: transport of 3-hydroxyhexadecanoylcoa from mitochondria into the cytosol | 3-hydroxyhexadecanoylcoa [mitochondrion] <-> 3-hydroxyhexadecanoylcoa [cytosol] | several | - | Dbi | -
C16OHc: production of 3-hydroxyhexadecanoylcarnitinec | l-carnitine + 3-hydroxyhexadecanoylcoa <-> coenzyme a + 3-hydroxyhexadecanoylcarnitine | cytosol | - | Cpt1a or Cpt1b or Cpt1c | -
HEXDCRNe: transport of 3-hydroxyhexadecanoyl carnitine into extra cellular space | 3-hydroxyhexadecanoylcarnitine [cytosol] -> 3-hydroxyhexadecanoylcarnitine [extracellular space] | several | - | - | -
HISyLATtc: Transport of L-Histidine by y+LAT1 or y+LAT2 transporters in small intestine and kidney | l-argininium(1+) [cytosol] + sodium [extracellular space] + l-histidine [extracellular space] -> l-histidine [cytosol] + sodium [cytosol] + l-argininium(1+) [extracellular space] | several | - | (Slc3a2 and Slc7a6) or (Slc7a7 and Slc3a2) | -
HISyLATthc: Transport of Histidine by y+LAT1 or y+LAT2 with co-transporter of h in small intestine and kidney | l-argininium(1+) [cytosol] + proton [extracellular space] + l-histidine [extracellular space] -> proton [cytosol] + l-histidine [cytosol] + l-argininium(1+) [extracellular space] | several | - | (Slc3a2 and Slc7a6) or (Slc7a7 and Slc3a2) | -
HTDCACBP: transport of (S)-3-Hydroxytetradecanoyl-CoA from mitochondria into the cytosol | (s)-3-hydroxytetradecanoyl-coa [mitochondrion] <-> (s)-3-hydroxytetradecanoyl-coa [cytosol] | several | - | Dbi | -
C14OHc: production of 3-hydroxytetradecanoylcarnitine | l-carnitine + (s)-3-hydroxytetradecanoyl-coa <-> coenzyme a + 3-hydroxy-tetradecanoyl carnitine | cytosol | - | Cpt1c or Cpt1a or Cpt1b | -
HTDCRNe: transport of 3-hydroxy-tetradecanoyl carnitine into extra cellular space | 3-hydroxy-tetradecanoyl carnitine [cytosol] -> 3-hydroxy-tetradecanoyl carnitine [extracellular space] | several | - | - | -
IVCOAACBP: transport of Isovaleryl-CoA from mitochondria into cytosol | isovaleryl-coa [mitochondrion] -> isovaleryl-coa [cytosol] | several | - | Dbi | -
C50CPT1: production of isovalerylcarnitine | l-carnitine + isovaleryl-coa <-> coenzyme a + isovaleryl carnitine | cytosol | - | Cpt1c or Cpt1a or Cpt1b | -
IVCRNe: transport of isovaleryl carnitine into the extra cellular space | isovaleryl carnitine [cytosol] -> isovaleryl carnitine [extracellular space] | several | - | - | -
LEULEUPEPT1tc: transport of Leucylleucine by the apical PEPT1 amino acid transporters across the brush border cells of the enterocytes of the intestine and renal cells | proton [extracellular space] + leucylleucine [extracellular space] -> proton [cytosol] + leucylleucine [cytosol] | several | - | Slc15a1 | -
LINOFATPtc: uptake of linoleic acid by the enterocytes | atp c10h12n5o13p3 [cytosol] + coenzyme a [cytosol] + Linoleic Acid [extracellular space] -> amp c10h12n5o7p [cytosol] + diphosphate [cytosol] + linoleic coenzyme a [cytosol] | several | - | Slc27a4 | -
MCD: Malonyl-CoA Decarboxylase cytoplasmic | proton + malonyl coa c24h33n7o19p3s -> co2 + acetyl-coa | cytosol | 4.1.1.9 | Mlycd | -
METyLATthc: transport of Methionine by y+LAT1 or y+LAT2 with co-transporter of h in small intestine and kidney | l-argininium(1+) [cytosol] + proton [extracellular space] + l-methionine [extracellular space] -> proton [cytosol] + l-methionine [cytosol] + l-argininium(1+) [extracellular space] | several | - | (Slc3a2 and Slc7a6) or (Slc3a2 and Slc7a7) | -
OCT11EFATP: uptake of vaccenic acid by cells | atp c10h12n5o13p3 [cytosol] + coenzyme a [cytosol] + vaccenic acid [extracellular space] -> amp c10h12n5o7p [cytosol] + diphosphate [cytosol] + cis-vaccenoyl CoA [cytosol] | several | - | Slc27a1 or Slc27a2 or Slc27a3 or Slc27a4 or Slc27a5 or Slc27a6 | -
OLEICFATPtc: uptake of octadecenoate by the enterocytes | atp c10h12n5o13p3 [cytosol] + coenzyme a [cytosol] + octadecenoate (n-c18:1) [extracellular space] -> amp c10h12n5o7p [cytosol] + diphosphate [cytosol] + octadecenoyl-coa (n-c18:1coa) [cytosol] | several | - | Slc27a4 | -
PALFATPtc: uptake of Hexadecanoate by the enterocytes | atp c10h12n5o13p3 [cytosol] + coenzyme a [cytosol] + hexadecanoate (n-c16:0) [extracellular space] -> amp c10h12n5o7p [cytosol] + diphosphate [cytosol] + palmitoyl-coa (n-c16:0coa) [cytosol] | several | 6.2.1.3 | Slc27a4 | -
PHEyLATthc: transport of Phenylalanine by y+LAT1 or y+LAT2 with co-transporter of h in small intestine and kidney | l-argininium(1+) [cytosol] + proton [extracellular space] + l-phenylalanine [extracellular space] -> proton [cytosol] + l-phenylalanine [cytosol] + l-argininium(1+) [extracellular space] | several | - | (Slc3a2 and Slc7a6) or (Slc3a2 and Slc7a7) | -
PRISTCOAtcx: transport of pristanoylcoa from cytosol to peroxisomes. | atp c10h12n5o13p3 [cytosol] + h2o [cytosol] + pristanoyl-coa; 2,6,10,14-tetramethylpentadecanoyl-coa [cytosol] -> proton [cytosol] + phosphate [cytosol] + adp c10h12n5o10p2 [cytosol] + pristanoyl-coa; 2,6,10,14-tetramethylpentadecanoyl-coa [peroxisome] | several | - | Abcd3 or Abcd4 | -
PROGLYPEPT1tc: transport of Prolylglycine by the apical PEPT1 amino acid transporters across the brush border cells of the enterocytes of the intestine and renal cells | proton [extracellular space] + l-prolinylglycine [extracellular space] -> proton [cytosol] + l-prolinylglycine [cytosol] | several | - | Slc15a1 | -
RTOTAL2FATPc: uptake of Rtotal2 by enterocytes | atp c10h12n5o13p3 [cytosol] + coenzyme a [cytosol] + r total 2 position [extracellular space] -> amp c10h12n5o7p [cytosol] + diphosphate [cytosol] + rtotal2coa c [cytosol] | several | - | Slc27a4 | -
RTOTAL3FATPc: uptake of Rtotal3 by enterocytes | atp c10h12n5o13p3 [cytosol] + coenzyme a [cytosol] + r total 3 position [extracellular space] -> amp c10h12n5o7p [cytosol] + diphosphate [cytosol] + rtotal3coa c [cytosol] | several | - | Slc27a4 | -
RTOTALFATPc: uptake of Rtotal by enterocytes | atp c10h12n5o13p3 [cytosol] + coenzyme a [cytosol] + rtotal c [extracellular space] -> amp c10h12n5o7p [cytosol] + diphosphate [cytosol] + rtotalcoa c [cytosol] | several | - | Slc27a4 | -
Rtotalcoatx | rtotalcoa c [cytosol] <-> rtotalcoa [peroxisome] | several | - | - | -
SBCOAACOTx: thioesterification of suberyl coa for release into cytosol | h2o + suberyl-coa; octadioyl-coa -> proton + coenzyme a + suberic acid | peroxisome | - | LOC100761464 | -
SUBEACTD: transport of suberic acid into cytosol (diffusion) | suberic acid [peroxisome] <-> suberic acid [cytosol] | several | - | - | -
SUBERICACT: activation of suberic acid for formation of suberyl carnitine | atp c10h12n5o13p3 + coenzyme a + suberic acid -> amp c10h12n5o7p + diphosphate + suberyl-coa; octadioyl-coa | cytosol | - | - | -
C8DCc: production of suberylcarnitine | suberyl-coa; octadioyl-coa + l-carnitine <-> coenzyme a + suberyl carnitine; octanedioyl carnitine | cytosol | - | Cpt1c or Cpt1a or Cpt1b | -
SUBERCACT: transport of suberyl carnitine into cytosol | suberyl carnitine; octanedioyl carnitine [peroxisome] <-> suberyl carnitine; octanedioyl carnitine [cytosol] | several | - | Slc25a20 | -
SCP21cx: transport of phytanoylcoa from cytosol to peroxisomes. | atp c10h12n5o13p3 [cytosol] + h2o [cytosol] + phytanoyl-coa(4-) [cytosol] -> proton [cytosol] + phosphate [cytosol] + adp c10h12n5o10p2 [cytosol] + phytanoyl-coa(4-) [peroxisome] | several | - | Abcd3 | -
SEBCOACROT: production of sebacoyl carnitine | l-carnitine + sebacoyl coenzyme a <-> coenzyme a + sebacoyl carnitine; decanedioyl carnitin | peroxisome | - | Crot | -
C10DCCACT: transport of sebacoyl carnitine into cytosol | sebacoyl carnitine; decanedioyl carnitin [peroxisome] <-> sebacoyl carnitine; decanedioyl carnitin [cytosol] | several | - | Slc25a20 | -
C10DCc: production of sebacoylcarnitine | l-carnitine + sebacoyl coenzyme a <-> coenzyme a + sebacoyl carnitine; decanedioyl carnitin | cytosol | - | Cpt1c or Cpt1a or Cpt1b | -
SEBCOAPET: thioesterification of sebacoylcoa for release into cytosol | h2o + sebacoyl coenzyme a -> proton + coenzyme a + sebacicacid | peroxisome | - | LOC100761464 | -
SEBACIDTD: transport of sebacic acid into cytosol (diffusion) | sebacicacid [peroxisome] <-> sebacicacid [cytosol] | several | - | - | -
SEBACACT: activation of sebacic acidd | atp c10h12n5o13p3 + coenzyme a + sebacicacid -> amp c10h12n5o7p + diphosphate + sebacoyl coenzyme a | cytosol | - | - | -
SUBERCROT: production of suberyl carnitine | l-carnitine + suberyl-coa; octadioyl-coa <-> coenzyme a + suberyl carnitine; octanedioyl carnitine | peroxisome | - | Crot | -
SUCCCROT: production of succinyl carnitine | l-carnitine + succinyl-coa <-> coenzyme a + succinyl carnitine | peroxisome | - | Crot | -
C4DCCACT: transport of succinyl carnitine into cytosol | succinyl carnitine [peroxisome] <-> succinyl carnitine [cytosol] | several | - | Slc25a20 | -
VITEtl: efflux of alpha-Tocopherol into the lyphatics in chylomicrons | atp c10h12n5o13p3 [cytosol] + h2o [cytosol] + alpha-tocopherol [cytosol] -> proton [cytosol] + phosphate [cytosol] + adp c10h12n5o10p2 [cytosol] + alpha-tocopherol [extracellular space] | several | - | Abca1 | -
Boundary reactions, cytosol, leaves the system: beta-tocopherol; 2-keto-3-deoxy-d-glycero-d-galactononic acid; phytosphingosine-1-phosphate; indole-5,6-quinone; dna 5-methylcytosine.
Boundary reactions, endoplasmic reticulum, leaves the system: deacylated-(phosphoethanolaminyl-dimannosyl),(phosphoethanolaminyl)-mannosyl-glucosaminyl-acylphosphatidylinositol; deacylated-glycophosphatidylinositol (gpi)-anchored protein; ethanolamine phosphate c2h7no4p; xylalpha(1-3)glcbeta-ser53-egf-like domain of bovine factor ix(45-87); ({[(mannosyl),(phosphoethanolaminyl)]-dimannosyl},{phosphoethanolaminyl})-mannosyl-glucosaminyl-acylphosphatidylinositol-protein (m4b).
Boundary reactions, Golgi apparatus, leaves the system: (gal)1 (glcnac)1 (man)1 (ser/thr)1; (gal)2 (glcnac)2 (man)1 (ser/thr)1.
Boundary reactions, endoplasmic reticulum, both ways: protein-linked serine or threonine residue (o-glycosylation site).
Boundary reactions, extracellular space, both ways: 3-hydroxy tetradecenoyl-7-carnitine.
Boundary reactions, nucleus, leaves the system: ganglioside gm1.
Boundary reactions, lysosome, leaves the system: gd3.
Boundary reactions, mitochondrion, leaves the system: cob ii alamin c62h88con13o14p.

Genes: Slc7a5, Slc3a2, Slc52a3, Slc52a2, Slc27a2, Acsl1, Dbi, Crot, LOC100761464, Cndp1, Cndp2, Slc15a1, Slc7a6, Slc7a7, Slc23a1, Slc23a2, Cpt1c, Cpt1a, Cpt1b, Slc25a20, Cpt2, Dpep1, Pepd, Tpp1, Lap3, Slc27a4, Mlycd, Slc27a1, Slc27a3, Slc27a5, Slc27a6, Abcd3, Abcd4, Abca1